One subsystem of 1307442.5 (emmamglass/Bacterial_Pathogens_GENRE_Database), a genome-scale metabolic model of Fusobacterium hwasookii ChDC F174: 5 reactions and 9 genes.
The model file names no subsystems; reactions are grouped by the subsystem or pathway that their identifiers have in BiGG, VMH, KEGG or MetaCyc, so a group may be only a fragment of its pathway.
The model names genes by KEGG entries, such as ssp:SSP2346. These are probably homologs, not this organism's own genes.

- Serotonin + Acetyl-CoA → N-Acetylserotonin + CoA + H+ in the cytosol. Acetyl-CoA:aralkylamine N-acetyltransferase (EC 2.3.1.87), encoded by ssp:SSP2346 or eame:GXP68_21665 or pste:PSTEL_08850.
- L-Tryptophan + H2O ⇌ indol + NH3 + Pyruvate in the cytosol. L-Tryptophan Indole-Lyase (Deaminating; Pyruvate-Forming) (EC 4.1.99.1), encoded by fhw:RN87_03445.
- 5-Hydroxyindoleacetaldehyde + H2O + NAD ⇌ 5-Hydroxyindoleacetate + NADH + 2 H+ in the cytosol. 5-Hydroxyindoleacetaldehyde:NAD+ oxidoreductase (EC 1.2.1.3), encoded by fhw:RN87_05310.
- Indoleacetaldehyde + H2O + NAD ⇌ Indoleacetate + NADH + 2 H+ in the cytosol. Indole-3-acetaldehyde:NAD+ oxidoreductase (EC 1.2.1.3), encoded by fhw:RN87_05310.
- Indole-3-acetamide + H2O → NH3 + Indoleacetate in the cytosol. Indole Acetamide Hydrolase (EC 3.5.1.4), encoded by lagg:B0E33_10030 or lte:JMUB4039_0027 or cad:Curi_c17470 or vei:Veis_0353.

Genes: ssp:SSP2346, eame:GXP68_21665, pste:PSTEL_08850, fhw:RN87_03445, fhw:RN87_05310, lagg:B0E33_10030, lte:JMUB4039_0027, cad:Curi_c17470, vei:Veis_0353

Subsystem: Tryptophan metabolism